A KEGG organism pathway
Organism: Staphylococcus aureus CA-347 (MRSA) (Prokaryotes > Bacteria > Bacilli > Staphylococcus) (part 5 of 6)
Projected from a reference pathway through KEGG orthologs, so not all of it need apply to this organism.

Further reactions
* 2-Hydroxy-6-oxoocta-2,4,7-trienoate <=> 3-Vinylcatechol. 3-Vinylcatechol + Oxygen <=> 2-Hydroxy-6-oxoocta-2,4,7-trienoate (R05404, EC 1.13.11.2). Catalysed by catechol 2,3-dioxygenase: CA347_1110, CA347_2596.
* (S)-Methylmalonate semialdehyde <=> Methylmalonate. (S)-Methylmalonate semialdehyde + NAD+ + H2O <=> Methylmalonate + NADH + H+ (R03869, EC 1.2.1.3). Catalysed by aldehyde dehydrogenase (NAD+): CA347_179, CA347_2201.
* 2-Methylpropanoyl-CoA <=> [Dihydrolipoyllysine-residue (2-methylpropanoyl)transferase] S-(2-methylpropanoyl)dihydrolipoyllysine. 2-Methylpropanoyl-CoA + Enzyme N6-(dihydrolipoyl)lysine <=> CoA + [Dihydrolipoyllysine-residue (2-methylpropanoyl)transferase] S-(2-methylpropanoyl)dihydrolipoyllysine (R02662, EC 2.3.1.168). Catalysed by 2-oxoisovalerate dehydrogenase E2 component (dihydrolipoyl transacylase): CA347_1513.
* D-Phenylalanine <=> Phenylpyruvate. D-Phenylalanine + 2-Oxoglutarate <=> Phenylpyruvate + D-Glutamate (R01582, EC 2.6.1.21). Catalysed by D-alanine transaminase: dat.
* Itaconate <=> Itaconyl-CoA. ATP + Itaconate + CoA <=> ADP + Orthophosphate + Itaconyl-CoA (R02404, EC 6.2.1.5). Catalysed by succinyl-CoA synthetase alpha subunit: sucD; succinyl-CoA synthetase beta subunit: sucC.
* D-Ribulose 5-phosphate <=> D-Ribitol 5-phosphate. D-Ribitol 5-phosphate + NADP+ <=> D-Ribulose 5-phosphate + NADPH + H+ (R01525, EC 1.1.1.405). Catalysed by ribitol-5-phosphate 2-dehydrogenase (NADP+): CA347_259, CA347_263.
* D-Ribulose 5-phosphate <=> D-Ribulose. ATP + D-Ribulose <=> ADP + D-Ribulose 5-phosphate (R01526, EC 2.7.1.16). Catalysed by L-ribulokinase: araB (CA347_568).
* GTP <=> Guanosine 3'-diphosphate 5'-triphosphate. ATP + GTP <=> AMP + Guanosine 3'-diphosphate 5'-triphosphate (R00429, EC 2.7.6.5). Catalysed by GTP diphosphokinase / guanosine-3',5'-bis(diphosphate) 3'-diphosphatase: relA (CA347_1627).
* Guanosine 3',5'-bis(diphosphate) <=> GDP. Guanosine 3',5'-bis(diphosphate) + H2O <=> GDP + Diphosphate (R00336, EC 3.1.7.2). Catalysed by GTP diphosphokinase / guanosine-3',5'-bis(diphosphate) 3'-diphosphatase: relA.
* GDP <=> GTP. GTP + Pyruvate <=> GDP + Phosphoenolpyruvate (R00430, EC 2.7.1.40). Catalysed by pyruvate kinase: pyk.
* Guanine <=> GMP. GMP + Diphosphate <=> Guanine + 5-Phospho-alpha-D-ribose 1-diphosphate (R01229, EC 2.4.2.22, 2.4.2.8). Catalysed by hypoxanthine phosphoribosyltransferase: hpt (CA347_511); xanthine phosphoribosyltransferase: xpt (CA347_403).
* Xanthine <=> Xanthosine 5'-phosphate. Xanthosine 5'-phosphate + Diphosphate <=> Xanthine + 5-Phospho-alpha-D-ribose 1-diphosphate (R02142, EC 2.4.2.22, 2.4.2.8). Catalysed by hypoxanthine phosphoribosyltransferase: hpt; xanthine phosphoribosyltransferase: xpt.
* Xanthosine <=> Xanthine. Xanthosine + Orthophosphate <=> Xanthine + alpha-D-Ribose 1-phosphate (R02297, EC 2.4.2.1). Catalysed by purine-nucleoside phosphorylase: deoD.
* dGTP <=> dGMP. dGTP + H2O <=> dGMP + Diphosphate (R01855, EC 3.6.1.-). Catalysed by XTP/dITP diphosphohydrolase: rdgB (CA347_1067).
* Deoxyguanosine <=> dGMP. ATP + Deoxyguanosine <=> ADP + dGMP (R01967, EC 2.7.1.113). Catalysed by deoxyguanosine kinase: dgk (CA347_573).
* Deoxyguanosine <=> Guanine. Deoxyguanosine + Orthophosphate <=> Guanine + 2-Deoxy-D-ribose 1-phosphate (R01969, EC 2.4.2.1). Catalysed by purine-nucleoside phosphorylase: deoD.
* GTP <=> dGTP. GTP + Formate <=> dGTP + CO2 + H2O (R11633, EC 1.1.98.6). Catalysed by ribonucleoside-triphosphate reductase (formate): nrdD (CA347_2693).
* Dihydrofolate <=> Folate. Dihydrofolate + NAD+ <=> Folate + NADH + H+ (R02235, EC 1.5.1.3). Catalysed by dihydrofolate reductase: folA.
* Folate <=> Tetrahydrofolate. Tetrahydrofolate + 2 NAD+ <=> Folate + 2 NADH + 2 H+ (R00937, EC 1.5.1.3). Catalysed by dihydrofolate reductase: folA.
* Folinic acid <=> 5,10-Methenyltetrahydrofolate. ATP + Folinic acid + H+ <=> ADP + Orthophosphate + 5,10-Methenyltetrahydrofolate (R02301, EC 6.3.3.2). Catalysed by 5-formyltetrahydrofolate cyclo-ligase: CA347_1546.
* Tetrahydrofolate <=> 10-Formyltetrahydrofolate. L-Methionyl-tRNA + 10-Formyltetrahydrofolate <=> Tetrahydrofolate + N-Formylmethionyl-tRNA (R03940, EC 2.1.2.9). Catalysed by methionyl-tRNA formyltransferase: fmt (CA347_1132).
* Tetrahydrofolate <=> 5,10-Methenyltetrahydrofolate. 5'-Phosphoribosylglycinamide + 5,10-Methenyltetrahydrofolate + H2O <=> 5'-Phosphoribosyl-N-formylglycinamide + Tetrahydrofolate (R04326, EC 2.1.2.2). Catalysed by phosphoribosylglycinamide formyltransferase 1: purN.
* Folate <=> Tetrahydrofolate. Tetrahydrofolate + 2 NADP+ <=> Folate + 2 NADPH + 2 H+ (R00940, EC 1.5.1.3). Catalysed by dihydrofolate reductase: folA.
* Dihydrofolate <=> Folate. Dihydrofolate + NADP+ <=> Folate + NADPH + H+ (R02236, EC 1.5.1.3). Catalysed by dihydrofolate reductase: folA.
* Thiosulfate <=> Sulfite. Thiosulfate + Cyanide ion <=> Sulfite + Thiocyanate (R01931, EC 2.8.1.1). Catalysed by thiosulfate sulfurtransferase: CA347_43.
* Adenosine <=> Adenine. Adenosine + Orthophosphate <=> Adenine + alpha-D-Ribose 1-phosphate (R01561, EC 2.4.2.1). Catalysed by purine-nucleoside phosphorylase: deoD; purine-nucleoside/S-methyl-5'-thioadenosine phosphorylase / adenosine deaminase: CA347_1102.
* AMP <=> Adenine. AMP + Diphosphate <=> Adenine + 5-Phospho-alpha-D-ribose 1-diphosphate (R00190, EC 2.4.2.7). Catalysed by adenine phosphoribosyltransferase: apt (CA347_1628).
* dATP <=> dADP. dATP + Pyruvate <=> dADP + Phosphoenolpyruvate (R01138, EC 2.7.1.40). Catalysed by pyruvate kinase: pyk.
* dADP <=> dAMP. ATP + dAMP <=> ADP + dADP (R01547, EC 2.7.4.3). Catalysed by adenylate kinase: adk.
* Deoxyadenosine <=> Adenine. Deoxyadenosine + Orthophosphate <=> Adenine + 2-Deoxy-D-ribose 1-phosphate (R02557, EC 2.4.2.1). Catalysed by purine-nucleoside phosphorylase: deoD.
* dAMP <=> Deoxyadenosine. ATP + Deoxyadenosine <=> ADP + dAMP (R02089, EC 2.7.1.76). Catalysed by deoxyadenosine/deoxycytidine kinase: dck (CA347_572).
* ATP <=> dATP. ATP + Formate <=> dATP + CO2 + H2O (R11634, EC 1.1.98.6). Catalysed by ribonucleoside-triphosphate reductase (formate): nrdD.
* Methanesulfonic acid <=> Sulfite. Methanesulfonic acid + Reduced FMN + Oxygen <=> FMN + Sulfite + H2O + Formaldehyde (R10206, EC 1.14.14.34, 1.14.14.5). Catalysed by FMN reductase: CA347_353.
* L-Methionine <=> L-Methionine S-oxide. L-Methionine + Thioredoxin disulfide + H2O <=> L-Methionine S-oxide + Thioredoxin (R02025, EC 1.8.4.14). Catalysed by L-methionine (R)-S-oxide reductase: CA347_1709.
* 1-(5'-Phosphoribosyl)-5-amino-4-imidazolecarboxamide <=> 5-Amino-4-imidazolecarboxyamide. 1-(5'-Phosphoribosyl)-5-amino-4-imidazolecarboxamide + Diphosphate <=> 5-Amino-4-imidazolecarboxyamide + 5-Phospho-alpha-D-ribose 1-diphosphate (R04378, EC 2.4.2.7). Catalysed by adenine phosphoribosyltransferase: apt.
* Hypoxanthine <=> Deoxyinosine. Deoxyinosine + Orthophosphate <=> Hypoxanthine + 2-Deoxy-D-ribose 1-phosphate (R02748, EC 2.4.2.1). Catalysed by purine-nucleoside phosphorylase: deoD.
* IMP <=> Hypoxanthine. IMP + Diphosphate <=> Hypoxanthine + 5-Phospho-alpha-D-ribose 1-diphosphate (R01132, EC 2.4.2.8). Catalysed by hypoxanthine phosphoribosyltransferase: hpt.
* IMP <=> GMP. IMP + Ammonia + NADP+ <=> GMP + NADPH + H+ (R01134, EC 1.7.1.7). Catalysed by GMP reductase: guaC (CA347_1276).
* Dimethylallyl diphosphate <=> tRNA containing 6-isopentenyladenosine. Dimethylallyl diphosphate + tRNA adenine <=> Diphosphate + tRNA containing 6-isopentenyladenosine (R01122, EC 2.5.1.75). Catalysed by tRNA dimethylallyltransferase: miaA (CA347_1220).
* 3-Methyl-2-oxobutanoic acid <=> [Dihydrolipoyllysine-residue (2-methylpropanoyl)transferase] S-(2-methylpropanoyl)dihydrolipoyllysine. 3-Methyl-2-oxobutanoic acid + Enzyme N6-(lipoyl)lysine <=> [Dihydrolipoyllysine-residue (2-methylpropanoyl)transferase] S-(2-methylpropanoyl)dihydrolipoyllysine + CO2 (R01701, EC 1.2.4.4). Catalysed by 2-oxoisovalerate dehydrogenase E1 component subunit alpha: CA347_1515; 2-oxoisovalerate dehydrogenase E1 component subunit beta: bfmBAB.
* 2-Oxobutanoate <=> Propanoyl-CoA. 2-Oxobutanoate + CoA <=> Propanoyl-CoA + Formate (R06987, EC 2.3.1.54). Catalysed by formate C-acetyltransferase: pflB.
* 2-Oxobutanoate <=> 2-(alpha-Hydroxypropyl)thiamine diphosphate. 2-Oxobutanoate + Thiamin diphosphate <=> 2-(alpha-Hydroxypropyl)thiamine diphosphate + CO2 (R10996, EC 1.2.4.4). Catalysed by 2-oxoisovalerate dehydrogenase E1 component subunit alpha: CA347_1515; 2-oxoisovalerate dehydrogenase E1 component subunit beta: bfmBAB.
* 2-(alpha-Hydroxypropyl)thiamine diphosphate <=> Enzyme N6-(S-propyldihydrolipoyl)lysine. 2-(alpha-Hydroxypropyl)thiamine diphosphate + Enzyme N6-(lipoyl)lysine <=> Enzyme N6-(S-propyldihydrolipoyl)lysine + Thiamin diphosphate (R10997, EC 1.2.4.4). Catalysed by 2-oxoisovalerate dehydrogenase E1 component subunit alpha: CA347_1515; 2-oxoisovalerate dehydrogenase E1 component subunit beta: bfmBAB.
* (S)-3-Methyl-2-oxopentanoic acid <=> [Dihydrolipoyllysine-residue (2-methylpropanoyl)transferase] S-(2-methylbutanoyl)dihydrolipoyllysine. (S)-3-Methyl-2-oxopentanoic acid + Enzyme N6-(lipoyl)lysine <=> [Dihydrolipoyllysine-residue (2-methylpropanoyl)transferase] S-(2-methylbutanoyl)dihydrolipoyllysine + CO2 (R04225, EC 1.2.4.4). Catalysed by 2-oxoisovalerate dehydrogenase E1 component subunit alpha: CA347_1515; 2-oxoisovalerate dehydrogenase E1 component subunit beta: bfmBAB.
* (S)-2-Methylbutanoyl-CoA <=> [Dihydrolipoyllysine-residue (2-methylpropanoyl)transferase] S-(2-methylbutanoyl)dihydrolipoyllysine. (S)-2-Methylbutanoyl-CoA + Enzyme N6-(dihydrolipoyl)lysine <=> CoA + [Dihydrolipoyllysine-residue (2-methylpropanoyl)transferase] S-(2-methylbutanoyl)dihydrolipoyllysine (R03174, EC 2.3.1.168). Catalysed by 2-oxoisovalerate dehydrogenase E2 component (dihydrolipoyl transacylase): CA347_1513.
* D-Fructose <=> D-Fructose 6-phosphate. ATP + D-Fructose <=> ADP + D-Fructose 6-phosphate (R00760, EC 2.7.1.4). Catalysed by fructokinase: CA347_2112.
* D-Fructose 1-phosphate <=> Glycerone phosphate. D-Fructose 1-phosphate <=> Glycerone phosphate + D-Glyceraldehyde (R02568, EC 4.1.2.13). Catalysed by fructose-bisphosphate aldolase, class I: fda; fructose-bisphosphate aldolase, class II: fba.
* D-Fructose 1-phosphate <=> D-Fructose 1,6-bisphosphate. ATP + D-Fructose 1-phosphate <=> ADP + D-Fructose 1,6-bisphosphate (R13203, EC 2.7.1.56). Catalysed by 1-phosphofructokinase: pfkB (CA347_714).
* D-Mannose <=> D-Mannose 6-phosphate. Protein N(pi)-phospho-L-histidine + D-Mannose <=> Protein histidine + D-Mannose 6-phosphate (R02630, EC 2.7.1.191). Catalysed by mannose PTS system EIIBCA component: manP (CA347_2719).
* D-Fructose <=> D-Fructose 1-phosphate. Protein N(pi)-phospho-L-histidine + D-Fructose <=> Protein histidine + D-Fructose 1-phosphate (R03232, EC 2.7.1.202). Catalysed by fructose PTS system EIIBC or EIIC component: fruA (CA347_715).
* alpha-D-Glucose <=> beta-D-Glucose (R01602, EC 5.1.3.3). Catalysed by aldose 1-epimerase: CA347_2418.
* beta-D-Glucose <=> beta-D-Glucose 6-phosphate. ATP + beta-D-Glucose <=> ADP + beta-D-Glucose 6-phosphate (R01600, EC 2.7.1.2). Catalysed by glucokinase: CA347_1544.
* alpha-D-Glucose 6-phosphate <=> alpha-D-Glucose. Protein N(pi)-phospho-L-histidine + D-Glucose <=> Protein histidine + alpha-D-Glucose 6-phosphate (R02738, EC 2.7.1.199). Catalysed by sugar PTS system EIIA component: crr (CA347_1360); maltose/glucose PTS system EIICB component: CA347_249; glucose PTS system EIICBA or EIICB component: ptsG (CA347_200), glcB (CA347_2612).
* Cytidine <=> Uridine. Cytidine + H2O <=> Uridine + Ammonia (R01878, EC 3.5.4.5). Catalysed by cytidine deaminase: cdd (CA347_1564).
* Uracil <=> Pseudouridine 5'-phosphate. Uracil + D-Ribose 5-phosphate <=> Pseudouridine 5'-phosphate + H2O (R01055, EC 4.2.1.70). Catalysed by pseudouridylate synthase: CA347_325.
* Cytidine <=> Cytosine. Cytidine + Orthophosphate <=> Cytosine + alpha-D-Ribose 1-phosphate (R02296, EC 2.4.2.2). Catalysed by pyrimidine-nucleoside phosphorylase: pdp.
* CMP <=> Cytidine. ATP + Cytidine <=> ADP + CMP (R00513, EC 2.7.1.48). Catalysed by uridine kinase: udk (CA347_1605).
* CMP <=> Cytidine. UTP + Cytidine <=> UDP + CMP (R00516). Catalysed by uridine kinase: udk.
* CMP <=> Cytidine. GTP + Cytidine <=> GDP + CMP (R00517, EC 2.7.1.48). Catalysed by uridine kinase: udk.
* CMP <=> Cytidine. dATP + Cytidine <=> dADP + CMP (R01548). Catalysed by uridine kinase: udk.
* CMP <=> Cytidine. dGTP + Cytidine <=> dGDP + CMP (R02091). Catalysed by uridine kinase: udk.
* CMP <=> Cytidine. dCTP + Cytidine <=> dCDP + CMP (R02371). Catalysed by uridine kinase: udk.
* CMP <=> Cytidine. dUTP + Cytidine <=> dUDP + CMP (R02372). Catalysed by uridine kinase: udk.
* CDP <=> CMP. ATP + CMP <=> ADP + CDP (R00512, EC 2.7.4.25). Catalysed by CMP/dCMP kinase: cmk (CA347_1414).
* dUDP <=> dUMP. ATP + dUMP <=> ADP + dUDP (R02098, EC 2.7.4.9). Catalysed by dTMP kinase: tmk.
* dUMP <=> dCMP. dCMP + H2O <=> dUMP + Ammonia (R01663, EC 3.5.4.12). Catalysed by dCMP deaminase: CA347_1584.
* dUTP <=> UTP. UTP + Formate <=> dUTP + CO2 + H2O (R11635, EC 1.1.98.6). Catalysed by ribonucleoside-triphosphate reductase (formate): nrdD.
* CTP <=> dCTP. CTP + Formate <=> dCTP + CO2 + H2O (R11636, EC 1.1.98.6). Catalysed by ribonucleoside-triphosphate reductase (formate): nrdD.
* D-Lysine <=> 6-Amino-2-oxohexanoate. D-Lysine + 2-Oxo acid <=> 6-Amino-2-oxohexanoate + D-Amino acid (R02851, EC 2.6.1.21). Catalysed by D-alanine transaminase: dat.
* L-Serine <=> Dehydroalanine. L-Serine <=> Dehydroalanine + H2O (R00590, EC 4.3.1.17). Catalysed by L-serine dehydratase: sdaAA, sdaAB.
* L-Serine <=> 5,10-Methylenetetrahydromethanopterin. L-Serine + 5,6,7,8-Tetrahydromethanopterin <=> 5,10-Methylenetetrahydromethanopterin + Glycine + H2O (R09099, EC 2.1.2.1). Catalysed by glycine hydroxymethyltransferase: glyA.
* Uroporphyrinogen I <=> Coproporphyrinogen I. Uroporphyrinogen I <=> Coproporphyrinogen I + 4 CO2 (R04972, EC 4.1.1.37). Catalysed by uroporphyrinogen decarboxylase: hemE.
* Heme <=> Heme O. Heme + H2O + trans,trans-Farnesyl diphosphate <=> Heme O + Diphosphate (R07411, EC 2.5.1.141). Catalysed by heme o synthase: cyoE (CA347_1031).
* Heme O <=> Heme A. Heme O + H2O + 2 Acceptor <=> Heme A + 2 Reduced acceptor (R07412, EC 1.17.99.9). Catalysed by heme a synthase: ctaA (CA347_1030).
* Hydroxyproline <=> L-1-Pyrroline-3-hydroxy-5-carboxylate. Hydroxyproline + NAD+ <=> L-1-Pyrroline-3-hydroxy-5-carboxylate + NADH + H+ (R03291, EC 1.5.1.2). Catalysed by pyrroline-5-carboxylate reductase: proC.
* Hydroxyproline <=> L-1-Pyrroline-3-hydroxy-5-carboxylate. Hydroxyproline + NADP+ <=> L-1-Pyrroline-3-hydroxy-5-carboxylate + NADPH + H+ (R03293, EC 1.5.1.2). Catalysed by pyrroline-5-carboxylate reductase: proC.
* alpha-D-Ribose 1-phosphate <=> D-Ribose 5-phosphate (R01057, EC 5.4.2.2, 5.4.2.7). Catalysed by phosphoglucomutase: pgcA; phosphopentomutase: deoB (CA347_151).
* UMP <=> Uracil. UMP + Diphosphate <=> Uracil + 5-Phospho-alpha-D-ribose 1-diphosphate (R00966, EC 2.4.2.9). Catalysed by uracil phosphoribosyltransferase: upp (CA347_2191); pyrimidine operon attenuation protein / uracil phosphoribosyltransferase: pyrR (CA347_1113).
* UMP <=> Uridine. UTP + Uridine <=> UDP + UMP (R00967). Catalysed by uridine kinase: udk.
* UMP <=> Uridine. GTP + Uridine <=> GDP + UMP (R00968, EC 2.7.1.48). Catalysed by uridine kinase: udk.
* UMP <=> Uridine. ITP + Uridine <=> IDP + UMP (R00970). Catalysed by uridine kinase: udk.
* UMP <=> Uridine. dGTP + Uridine <=> dGDP + UMP (R01880). Catalysed by uridine kinase: udk.
* UMP <=> Uridine. dTTP + Uridine <=> dTDP + UMP (R02097). Catalysed by uridine kinase: udk.
* UMP <=> Uridine. dCTP + Uridine <=> dCDP + UMP (R02327). Catalysed by uridine kinase: udk.
* UMP <=> Uridine. dUTP + Uridine <=> dUDP + UMP (R02332). Catalysed by uridine kinase: udk.
* Thiamin diphosphate <=> Thiamin monophosphate. Thiamin diphosphate + H2O <=> Thiamin monophosphate + Orthophosphate (R00615, EC 3.6.1.-). Catalysed by ribosome biogenesis GTPase / thiamine phosphate phosphatase: rsgA.
* Thiamin diphosphate <=> Thiamin triphosphate. Thiamin diphosphate + ADP <=> Thiamin triphosphate + AMP (R11319, EC 2.7.4.3). Catalysed by adenylate kinase: adk.
* 1-Phosphatidyl-D-myo-inositol <=> Inositol 1-phosphate. 1-Phosphatidyl-D-myo-inositol + H2O <=> Inositol 1-phosphate + 1,2-Diacyl-sn-glycerol (R03332, EC 3.1.4.3, 4.6.1.13). Catalysed by phospholipase C: sph (CA347_2096); 1-phosphatidylinositol phosphodiesterase: CA347_110.
* Links Menaquinol and Menaquinone. 2 Menaquinol + Oxygen + n H+ <=> 2 Menaquinone + 2 H2O + n H+ (R09492, EC 7.1.1.5). Catalysed by cytochrome aa3-600 menaquinol oxidase subunit II: qoxA (CA347_977); cytochrome aa3-600 menaquinol oxidase subunit I: qoxB (CA347_976); cytochrome aa3-600 menaquinol oxidase subunit III: qoxC (CA347_975); cytochrome aa3-600 menaquinol oxidase subunit IV: qoxD (CA347_974).
* 2-Polyprenyl-6-methoxy-1,4-benzoquinone <=> 2-Polyprenyl-3-methyl-6-methoxy-1,4-benzoquinone. 2-Polyprenyl-6-methoxy-1,4-benzoquinone + S-Adenosyl-L-methionine <=> 2-Polyprenyl-3-methyl-6-methoxy-1,4-benzoquinone + S-Adenosyl-L-homocysteine (R08774). Catalysed by demethylmenaquinone methyltransferase / 2-methoxy-6-polyprenyl-1,4-benzoquinol methylase: ubiE.
* Links Ubiquinol and Ubiquinone. 2 Ubiquinol + Oxygen + 4 H+ <=> 2 Ubiquinone + 2 H2O + 4 H+ (R11325, EC 7.1.1.7). Catalysed by cytochrome bd ubiquinol oxidase subunit I: CA347_1001; cytochrome bd ubiquinol oxidase subunit II: CA347_1002.
* L-Homocysteine <=> Hydrogen sulfide. L-Homocysteine + H2O <=> Hydrogen sulfide + Ammonia + 2-Oxobutanoate (R01283, EC 4.4.1.2). Catalysed by cystathionine gamma-lyase / homocysteine desulfhydrase: mccB.
* UDP-N-acetylmuramoyl-L-alanyl-gamma-D-glutamyl-meso-2,6-diaminopimelate <=> UDP-N-acetylmuramoyl-L-alanyl-D-glutamyl-6-carboxy-L-lysyl-D-alanyl-D-alanine. ATP + UDP-N-acetylmuramoyl-L-alanyl-gamma-D-glutamyl-meso-2,6-diaminopimelate + D-Alanyl-D-alanine <=> ADP + Orthophosphate + UDP-N-acetylmuramoyl-L-alanyl-D-glutamyl-6-carboxy-L-lysyl-D-alanyl-D-alanine (R04617, EC 6.3.2.10). Catalysed by UDP-N-acetylmuramoyl-tripeptide--D-alanyl-D-alanine ligase: murF (CA347_2162).
* UDP-N-acetylmuramoyl-L-alanyl-D-glutamyl-6-carboxy-L-lysyl-D-alanyl-D-alanine <=> Undecaprenyl-diphospho-N-acetylmuramoyl-L-alanyl-D-glutamyl-meso-2,6-diaminopimeloyl-D-alanyl-D-alanine. UDP-N-acetylmuramoyl-L-alanyl-D-glutamyl-6-carboxy-L-lysyl-D-alanyl-D-alanine + di-trans,poly-cis-Undecaprenyl phosphate <=> UMP + Undecaprenyl-diphospho-N-acetylmuramoyl-L-alanyl-D-glutamyl-meso-2,6-diaminopimeloyl-D-alanyl-D-alanine (R05630, EC 2.7.8.13). Catalysed by phospho-N-acetylmuramoyl-pentapeptide-transferase: mraY (CA347_1097).
* Undecaprenyl-diphospho-N-acetylmuramoyl-L-alanyl-D-glutamyl-meso-2,6-diaminopimeloyl-D-alanyl-D-alanine <=> Undecaprenyl-diphospho-N-acetylmuramoyl-(N-acetylglucosamine)-L-alanyl-D-glutamyl-meso-2,6-diaminopimeloyl-D-alanyl-D-alanine. Undecaprenyl-diphospho-N-acetylmuramoyl-L-alanyl-D-glutamyl-meso-2,6-diaminopimeloyl-D-alanyl-D-alanine + UDP-N-acetyl-alpha-D-glucosamine <=> Undecaprenyl-diphospho-N-acetylmuramoyl-(N-acetylglucosamine)-L-alanyl-D-glutamyl-meso-2,6-diaminopimeloyl-D-alanyl-D-alanine + UDP (R05032, EC 2.4.1.227). Catalysed by UDP-N-acetylglucosamine--N-acetylmuramyl-(pentapeptide) pyrophosphoryl-undecaprenol N-acetylglucosamine transferase: murG (CA347_1356).
* Sucrose <=> D-Glucose + D-Fructose. Sucrose + H2O <=> D-Fructose + D-Glucose (R00801, EC 3.2.1.20, 3.2.1.26). Catalysed by alpha-glucosidase: malA (CA347_1505); beta-fructofuranosidase: CA347_2113.
* alpha,alpha'-Trehalose 6-phosphate <=> D-Glucose. H2O + alpha,alpha'-Trehalose 6-phosphate <=> D-Glucose + D-Glucose 6-phosphate (R00837, EC 3.2.1.93). Catalysed by trehalose-6-phosphate hydrolase: treC (CA347_469).
* D-Glucuronolactone <=> D-Glucarate. D-Glucuronolactone + NAD+ + 2 H2O <=> D-Glucarate + NADH + H+ (R02957, EC 1.2.1.3). Catalysed by aldehyde dehydrogenase (NAD+): CA347_179, CA347_2201.
* O-Succinyl-L-homoserine <=> 2-Oxobutanoate. O-Succinyl-L-homoserine + H2O <=> 2-Oxobutanoate + Succinate + Ammonia (R00999, EC 2.5.1.48). Catalysed by cystathionine gamma-synthase: metB.
* O-Succinyl-L-homoserine <=> L-Homocysteine. O-Succinyl-L-homoserine + Hydrogen sulfide <=> L-Homocysteine + Succinate (R01288, EC 2.5.1.48). Catalysed by cystathionine gamma-synthase: metB.
* Indole-3-acetaldehyde <=> Indole-3-acetate. Indole-3-acetaldehyde + NAD+ + H2O <=> Indole-3-acetate + NADH + H+ (R02678, EC 1.2.1.3). Catalysed by aldehyde dehydrogenase (NAD+): CA347_179, CA347_2201.
* 3-Hydroxyanthranilate <=> Cinnavalininate. 2 3-Hydroxyanthranilate + 4 Oxygen <=> Cinnavalininate + 2 Superoxide + 2 Hydrogen peroxide + 2 H+ (R02670, EC 1.11.1.6). Catalysed by catalase: CA347_1273.
* Nicotinate D-ribonucleotide <=> Nicotinate. Nicotinate D-ribonucleotide + Diphosphate + ADP + Orthophosphate <=> Nicotinate + 5-Phospho-alpha-D-ribose 1-diphosphate + ATP + H2O + H+ (R01724, EC 6.3.4.21). Catalysed by nicotinate phosphoribosyltransferase: CA347_2002.
* Nicotinate D-ribonucleoside <=> Nicotinate. Nicotinate D-ribonucleoside + Orthophosphate <=> Nicotinate + alpha-D-Ribose 1-phosphate + H+ (R02295, EC 2.4.2.1). Catalysed by purine-nucleoside phosphorylase: deoD.
* NAD+ <=> NADP+. ATP + NAD+ <=> ADP + NADP+ (R00104, EC 2.7.1.23). Catalysed by NAD+ kinase: CA347_923.
* NAD+ <=> Nicotinamide. NAD+ + Histone N6-acetyl-L-lysine + H2O <=> Nicotinamide + Histone-L-lysine + O-Acetyl-ADP-ribose + H+ (R10633, EC 2.3.1.286). Catalysed by NAD-dependent protein deacetylase/lipoamidase: CA347_2286.
* NAD+ <=> Nicotinamide. NAD+ + Protein N6-acetyl-L-lysine + H2O <=> Nicotinamide + Protein lysine + O-Acetyl-ADP-ribose + H+ (R10634, EC 2.3.1.286). Catalysed by NAD-dependent protein deacetylase/lipoamidase: CA347_2286.
* dGDP <=> dGTP. dGTP + Pyruvate <=> dGDP + Phosphoenolpyruvate (R01858, EC 2.7.1.40). Catalysed by pyruvate kinase: pyk.
* dGDP <=> dGMP. ATP + dGMP <=> ADP + dGDP (R02090, EC 2.7.4.8). Catalysed by guanylate kinase: gmk.
* dCDP <=> dCMP. ATP + dCMP <=> ADP + dCDP (R01665, EC 2.7.4.25). Catalysed by CMP/dCMP kinase: cmk.
* Links Enzyme N6-(lipoyl)lysine + 4-Methyl-2-oxopentanoate and [Dihydrolipoyllysine-residue (2-methylpropanoyl)transferase] S-(3-methylbutanoyl)dihydrolipoyllysine. 4-Methyl-2-oxopentanoate + Enzyme N6-(lipoyl)lysine <=> [Dihydrolipoyllysine-residue (2-methylpropanoyl)transferase] S-(3-methylbutanoyl)dihydrolipoyllysine + CO2 (R01702, EC 1.2.4.4). Catalysed by 2-oxoisovalerate dehydrogenase E1 component subunit alpha: CA347_1515; 2-oxoisovalerate dehydrogenase E1 component subunit beta: bfmBAB.
* L-Alanine <=> Pyruvate. L-Alanine + NAD+ + H2O <=> Pyruvate + Ammonia + NADH + H+ (R00396, EC 1.4.1.1). Catalysed by alanine dehydrogenase: ald (CA347_1376), ald (CA347_1700).
* L-Alanine <=> D-Alanine (R00401, EC 5.1.1.1). Catalysed by alanine racemase: CA347_1334, alr (CA347_2151).
* 2,3-Dihydroxytoluene <=> 2-Hydroxy-6-keto-2,4-heptadienoate. 2,3-Dihydroxytoluene + Oxygen <=> 2-Hydroxy-6-keto-2,4-heptadienoate (R04089, EC 1.13.11.2). Catalysed by catechol 2,3-dioxygenase: CA347_1110, CA347_2596.
* Formate <=> CO2. Formate + NAD+ <=> H+ + CO2 + NADH (R00519, EC 1.17.1.9). Catalysed by formate dehydrogenase major subunit: CA347_2387.
* L-Citrulline <=> L-Arginine. L-Arginine + H2O <=> L-Citrulline + Ammonia (R00552, EC 3.5.3.6). Catalysed by arginine deiminase: arcA (CA347_2712).
* N(omega)-Hydroxyarginine <=> Nitric oxide. 2 N(omega)-Hydroxyarginine + Reduced flavodoxin + 2 Oxygen <=> 2 L-Citrulline + 2 Nitric oxide + Oxidized flavodoxin + 2 H2O (R11713, EC 1.14.14.47). Catalysed by nitric-oxide synthase, bacterial: nos (CA347_2003).
* D-Arginine <=> 5-Guanidino-2-oxopentanoate. D-Arginine + 2-Oxo acid <=> 5-Guanidino-2-oxopentanoate + D-Amino acid (R02924, EC 2.6.1.21). Catalysed by D-alanine transaminase: dat.
* L-Arginine <=> N(omega)-Hydroxyarginine. 2 L-Arginine + 2 Reduced flavodoxin + 2 Oxygen <=> 2 N(omega)-Hydroxyarginine + 2 Oxidized flavodoxin + 2 H2O (R11712, EC 1.14.14.47). Catalysed by nitric-oxide synthase, bacterial: nos.
* L-Citrulline <=> L-Arginine. 2 L-Arginine + 3 Reduced flavodoxin + 4 Oxygen <=> 2 L-Citrulline + 2 Nitric oxide + 3 Oxidized flavodoxin + 4 H2O (R11711, EC 1.14.14.47). Catalysed by nitric-oxide synthase, bacterial: nos.
* Indole <=> L-Tryptophan. L-Serine + Indole <=> L-Tryptophan + H2O (R00674, EC 4.2.1.20). Catalysed by tryptophan synthase alpha chain: trpA; tryptophan synthase beta chain: trpB.
* Pyridoxamine phosphate <=> Pyridoxamine. ATP + Pyridoxamine <=> ADP + Pyridoxamine phosphate (R02493, EC 2.7.1.35). Catalysed by pyridoxine kinase: CA347_595.
* D-Gluconic acid <=> 6-Phospho-D-gluconate. ATP + D-Gluconic acid <=> ADP + 6-Phospho-D-gluconate (R01737, EC 2.7.1.12). Catalysed by gluconokinase: gntK (CA347_2578).
* O-Phospho-L-serine <=> L-Cysteine. O-Phospho-L-serine + Hydrogen sulfide <=> L-Cysteine + Orthophosphate (R07274, EC 2.5.1.47). Catalysed by cysteine synthase: cysK.
* Thiamine <=> 5-(2-Hydroxyethyl)-4-methylthiazole + 4-Amino-5-hydroxymethyl-2-methylpyrimidine. Thiamine + H2O <=> 4-Amino-5-hydroxymethyl-2-methylpyrimidine + 5-(2-Hydroxyethyl)-4-methylthiazole + H+ (R02133, EC 3.5.99.2). Catalysed by thiaminase (transcriptional activator TenA): tenA (CA347_2174).
* 4-Amino-5-aminomethyl-2-methylpyrimidine <=> 4-Amino-5-hydroxymethyl-2-methylpyrimidine. 4-Amino-5-aminomethyl-2-methylpyrimidine + H2O <=> 4-Amino-5-hydroxymethyl-2-methylpyrimidine + Ammonia (R09993, EC 3.5.99.2). Catalysed by thiaminase (transcriptional activator TenA): tenA.
* Thymine <=> Thymidine. Thymidine + Orthophosphate <=> Thymine + 2-Deoxy-D-ribose 1-phosphate (R01570, EC 2.4.2.2). Catalysed by pyrimidine-nucleoside phosphorylase: pdp.
* Thymidine <=> dTMP. ATP + Thymidine <=> ADP + dTMP (R01567, EC 2.7.1.21). Catalysed by thymidine kinase: tdk (CA347_2198).
* 7,8-Diaminononanoate <=> 8-Amino-7-(carboxyamino)nonanoate. 7,8-Diaminononanoate + CO2 <=> 8-Amino-7-(carboxyamino)nonanoate (R12933, EC 6.3.3.3). Catalysed by dethiobiotin synthetase: bioD.
* 3-Hydroxypimeloyl-CoA <=> 3-Oxopimeloyl-CoA. 3-Hydroxypimeloyl-CoA + NAD+ <=> 3-Oxopimeloyl-CoA + NADH + H+ (R05305, EC 1.1.1.35). Catalysed by 3-hydroxyacyl-CoA dehydrogenase: CA347_234.
* 3-Oxopimeloyl-CoA <=> Glutaryl-CoA. 3-Oxopimeloyl-CoA + CoA <=> Glutaryl-CoA + Acetyl-CoA (R05586, EC 2.3.1.16). Catalysed by acetyl-CoA acyltransferase: CA347_233.
* Biotin <=> Biotinyl-5'-AMP. ATP + Biotin <=> Diphosphate + Biotinyl-5'-AMP (R01074, EC 6.3.4.15). Catalysed by BirA family transcriptional regulator, biotin operon repressor / biotin---[acetyl-CoA-carboxylase] ligase: CA347_1393.
* Biotinyl-5'-AMP <=> Holo-[carboxylase]. Biotinyl-5'-AMP + Apo-[carboxylase] <=> AMP + Holo-[carboxylase] (R05145, EC 6.3.4.15). Catalysed by BirA family transcriptional regulator, biotin operon repressor / biotin---[acetyl-CoA-carboxylase] ligase: CA347_1393.
* Urea <=> HCO3-. Urea + 2 H2O <=> HCO3- + 2 Ammonia (R13420, EC 3.5.1.5). Catalysed by urease subunit alpha: ureC (CA347_2369); urease subunit beta: ureB (CA347_2368); urease subunit gamma: ureA (CA347_2367).
* Maltose <=> D-Glucose. Maltose + H2O <=> 2 D-Glucose (R00028, EC 3.2.1.20). Catalysed by alpha-glucosidase: malA.
* Tetrahydrobiopterin <=> 7,8-Dihydrobiopterin. Tetrahydrobiopterin + NADP+ <=> 7,8-Dihydrobiopterin + NADPH + H+ (R11765, EC 1.5.1.3). Catalysed by dihydrofolate reductase: folA.
* N-Acetylneuraminate <=> N-Acetyl-D-mannosamine. N-Acetylneuraminate <=> N-Acetyl-D-mannosamine + Pyruvate (R01811, EC 4.1.3.3). Catalysed by N-acetylneuraminate lyase: nanA (CA347_329).
* Reduced FMN <=> FMN. Reduced FMN + NADP+ <=> FMN + NADPH + H+ (R05706, EC 1.5.1.38). Catalysed by FMN reductase: CA347_353; FMN reductase (NADPH): nfrA (CA347_398).
* L-Ribulose 5-phosphate <=> L-Ribulose. ATP + L-Ribulose <=> ADP + L-Ribulose 5-phosphate (R02439, EC 2.7.1.16). Catalysed by L-ribulokinase: araB.
* Molybdoenzyme molybdenum cofactor <=> Guanylyl molybdenum cofactor. Molybdoenzyme molybdenum cofactor + GTP <=> Guanylyl molybdenum cofactor + Diphosphate (R11581, EC 2.7.7.77). Catalysed by molybdenum cofactor guanylyltransferase: CA347_2348.
* 5-Oxoproline <=> L-Glutamate. ATP + 5-Oxoproline + 2 H2O <=> ADP + Orthophosphate + L-Glutamate (R00251, EC 3.5.2.9). Catalysed by 5-oxoprolinase (ATP-hydrolysing) subunit A: CA347_1599.
* Propanoate <=> Propanoyl-CoA. ATP + Propanoate + CoA <=> AMP + Diphosphate + Propanoyl-CoA (R00925, EC 6.2.1.1). Catalysed by acetyl-CoA synthetase: CA347_1723, CA347_2685.
* Propanoate <=> Propanoyl-CoA. Acetyl-CoA + Propanoate <=> Acetate + Propanoyl-CoA (R00928, EC 2.8.3.1). Catalysed by propionate CoA-transferase: CA347_237.
* Propanoate <=> Propanoyl phosphate. ATP + Propanoate <=> ADP + Propanoyl phosphate (R01353, EC 2.7.2.1). Catalysed by acetate kinase: ackA.
* D-Tagatose 6-phosphate <=> D-Tagatose 1,6-bisphosphate. D-Tagatose 6-phosphate + ATP <=> D-Tagatose 1,6-bisphosphate + ADP (R03236, EC 2.7.1.11, 2.7.1.144). Catalysed by 6-phosphofructokinase 1: pfkA; tagatose 6-phosphate kinase: lacC (CA347_2282).
* D-Tagatose 1,6-bisphosphate <=> D-Glyceraldehyde 3-phosphate. D-Tagatose 1,6-bisphosphate <=> Glycerone phosphate + D-Glyceraldehyde 3-phosphate (R01069, EC 4.1.2.40). Catalysed by tagatose 1,6-diphosphate aldolase: lacD (CA347_2281).
* D-Tagatose 6-phosphate <=> D-Tagatose 1,6-bisphosphate. CTP + D-Tagatose 6-phosphate <=> CDP + D-Tagatose 1,6-bisphosphate (R03237, EC 2.7.1.11). Catalysed by 6-phosphofructokinase 1: pfkA.
* D-Tagatose 6-phosphate <=> D-Tagatose 1,6-bisphosphate. UTP + D-Tagatose 6-phosphate <=> UDP + D-Tagatose 1,6-bisphosphate (R03238, EC 2.7.1.11). Catalysed by 6-phosphofructokinase 1: pfkA.
* D-Tagatose 6-phosphate <=> D-Tagatose 1,6-bisphosphate. ITP + D-Tagatose 6-phosphate <=> IDP + D-Tagatose 1,6-bisphosphate (R03239, EC 2.7.1.11). Catalysed by 6-phosphofructokinase 1: pfkA.
* Glycerone <=> Glycerone phosphate. Phosphoenolpyruvate + Glycerone <=> Pyruvate + Glycerone phosphate (R01012, EC 2.7.1.121). Catalysed by phosphoenolpyruvate---glycerone phosphotransferase subunit DhaK: dhaK (CA347_663); phosphoenolpyruvate---glycerone phosphotransferase subunit DhaL: dhaL (CA347_664); phosphoenolpyruvate---glycerone phosphotransferase subunit DhaM: dhaM (CA347_665).

Name of this pathway: Metabolic pathways - Staphylococcus aureus CA-347 (MRSA)
KEGG pathway sauc01100
